A KEGG organism pathway
Organism: Mycobacterium sp. MOTT36Y (Prokaryotes > Bacteria > Actinomycetota > Mycobacterium)
Projected from a reference pathway through KEGG orthologs, so not all of it need apply to this organism.

[Reactions]
  (3S,6R)-6-Isopropenyl-3-methyl-2-oxo-oxepanone => (5R)-6-Hydroxy-5-isopropenyl-2-methylhexanoate. (3S,6R)-6-Isopropenyl-3-methyl-2-oxo-oxepanone + H2O <=> (5R)-6-Hydroxy-5-isopropenyl-2-methylhexanoate (R06391, EC 3.1.1.83). Catalysed by epsilon-lactone hydrolase: W7S_07935, W7S_11140, W7S_15760.
  (4R,7R)-4-Isopropenyl-7-methyl-2-oxo-oxepanone => (3R)-6-Hydroxy-3-isopropenyl-heptanoate. (4R,7R)-4-Isopropenyl-7-methyl-2-oxo-oxepanone + H2O <=> (3R)-6-Hydroxy-3-isopropenyl-heptanoate (R06390, EC 3.1.1.83). Catalysed by epsilon-lactone hydrolase: W7S_07935, W7S_11140, W7S_15760.
  Perillyl aldehyde => Perillic acid. Perillyl aldehyde + H2O + NAD+ <=> Perillic acid + NADH + H+ (R06366, EC 1.2.1.3). Catalysed by aldehyde dehydrogenase (NAD+): W7S_02970, W7S_03920, W7S_04005, W7S_05780, W7S_06085, W7S_07225, W7S_08335, W7S_08775, W7S_08945, W7S_16945, W7S_24370, W7S_24905, W7S_25190.
  (3S,6S)-6-Isopropenyl-3-methyl-2-oxo-oxepanone => (5S)-6-Hydroxy-5-isopropenyl-2-methylhexanoate. (3S,6S)-6-Isopropenyl-3-methyl-2-oxo-oxepanone + H2O <=> (5S)-6-Hydroxy-5-isopropenyl-2-methylhexanoate (R06393, EC 3.1.1.83). Catalysed by epsilon-lactone hydrolase: W7S_07935, W7S_11140, W7S_15760.
  (4S,7R)-4-Isopropenyl-7-methyl-2-oxo-oxepanone => (3S)-6-Hydroxy-3-isopropenyl-heptanoate. (4S,7R)-4-Isopropenyl-7-methyl-2-oxo-oxepanone + H2O <=> (3S)-6-Hydroxy-3-isopropenyl-heptanoate (R06392, EC 3.1.1.83). Catalysed by epsilon-lactone hydrolase: W7S_07935, W7S_11140, W7S_15760.
  (R)-Limonene => Limonene-1,2-epoxide. (R)-Limonene + NADH + Oxygen + H+ <=> Limonene-1,2-epoxide + NAD+ + H2O (R06398, EC 1.14.13.107). Catalysed by limonene 1,2-monooxygenase: W7S_02200, W7S_12680.
  Limonene-1,2-epoxide => Limonene-1,2-diol. Limonene-1,2-epoxide + H2O <=> Limonene-1,2-diol (R05784, EC 3.3.2.8). Catalysed by limonene-1,2-epoxide hydrolase: W7S_08490, W7S_08495, W7S_12310, W7S_17310.
  (S)-Limonene => (4S)-Limonene-1,2-epoxide. (S)-Limonene + NADH + H+ + Oxygen <=> (4S)-Limonene-1,2-epoxide + NAD+ + H2O (R09385, EC 1.14.13.107). Catalysed by limonene 1,2-monooxygenase: W7S_02200, W7S_12680.
  (4S)-Limonene-1,2-epoxide => (1R,2R,4S)-Limonene-1,2-diol. (4S)-Limonene-1,2-epoxide + H2O <=> (1R,2R,4S)-Limonene-1,2-diol (R09387, EC 3.3.2.8). Catalysed by limonene-1,2-epoxide hydrolase: W7S_08490, W7S_08495, W7S_12310, W7S_17310.
  (S)-Limonene => (4S)-Limonene-1,2-epoxide. (S)-Limonene + NADPH + Oxygen + H+ <=> (4S)-Limonene-1,2-epoxide + NADP+ + H2O (R09389, EC 1.14.13.107). Catalysed by limonene 1,2-monooxygenase: W7S_02200, W7S_12680.
  (R)-Limonene => Limonene-1,2-epoxide. (R)-Limonene + NADPH + Oxygen + H+ <=> Limonene-1,2-epoxide + NADP+ + H2O (R09393, EC 1.14.13.107). Catalysed by limonene 1,2-monooxygenase: W7S_02200, W7S_12680.

Name of this pathway: Limonene and pinene degradation - Mycobacterium sp. MOTT36Y
KEGG pathway mmm00903
Class: Metabolism > Metabolism of terpenoids and polyketides
